Cardiolipin Biosynthesis CL(18:1(9Z)/20:2(11Z,14Z)/18:4(6Z,9Z,12Z,15Z)/18:4(6Z,9Z,12Z,15Z)) (SMP0292672)

Organism: Mus musculus
Category: Metabolite Pathway / Metabolic

Summary:
Cardiolipin (CL) is an important component of the inner mitochondrial membrane where it constitutes about 20% of the total lipid composition. It is essential for the optimal function of numerous enzymes that are involved in mitochondrial energy metabolism (Wikipedia). Cardiolipin biosynthesis occurs mainly in the mitochondria, but there also exists an alternative synthesis route for CDP-diacylglycerol that takes place in the endoplasmic reticulum. This second route may supplement this pathway. All membrane-localized enzymes are coloured dark green in the image. First, dihydroxyacetone phosphate (or glycerone phosphate) from glycolysis is used by the cytosolic enzyme glycerol-3-phosphate dehydrogenase [NAD(+)] to synthesize sn-glycerol 3-phosphate. Second, the mitochondrial outer membrane enzyme glycerol-3-phosphate acyltransferase esterifies an acyl-group to the sn-1 position of sn-glycerol 3-phosphate to form 1-acyl-sn-glycerol 3-phosphate (lysophosphatidic acid or LPA). Third, the enzyme 1-acyl-sn-glycerol-3-phosphate acyltransferase converts LPA into phosphatidic acid (PA or 1,2-diacyl-sn-glycerol 3-phosphate) by esterifying an acyl-group to the sn-2 position of the glycerol backbone. PA is then transferred to the inner mitochondrial membrane to continue cardiolipin synthesis. Fourth, magnesium-dependent phosphatidate cytidylyltransferase catalyzes the conversion of PA into CDP-diacylglycerol. Fifth, CDP-diacylglycerol--glycerol-3-phosphate 3-phosphatidyltransferase synthesizes phosphatidylglycerophosphate (PGP). Sixth, phosphatidylglycerophosphatase and protein-tyrosine phosphatase dephosphorylates PGP to form phosphatidylglycerol (PG). Last, cardiolipin synthase catalyzes the synthesis of cardiolipin by transferring a phosphatidyl group from a second CDP-diacylglycerol to PG. It requires a divalent metal cation cofactor.

Proteins:
Glycerol-3-phosphate dehydrogenase [NAD(+)], cytoplasmic (Gpd1, P13707); Glycerol-3-phosphate dehydrogenase [NAD(+)], cytoplasmic (Gpd1, Q5DTS5); 1-Acyl-sn-glycerol-3-phosphate acyltransferase epsilon (Agpat5, Q9D1E8); 1-acyl-sn-glycerol-3-phosphate acyltransferase epsilon (Agpat5, Q8CGN6); Phosphatidate cytidylyltransferase 2 (Cds2, Q99L43); Phosphatidate cytidylyltransferase 2 (Cds2, Q6NSU1); CDP-diacylglycerol--glycerol-3-phosphate 3-phosphatidyltransferase, mitochondrial (Pgs1, Q8BHF7); CDP-diacylglycerol--glycerol-3-phosphate 3-phosphatidyltransferase, mitochondrial (Pgs1, Q8R4R7); Phosphatidylglycerophosphatase and protein-tyrosine phosphatase 1 (Ptpmt1, Q66GT5); Phosphatidylglycerophosphatase and protein-tyrosine phosphatase 1 (Ptpmt1, Q9D622); Glycerol-3-phosphate acyltransferase; Cardiolipin synthase

Genes in the diagram:
Gpam, Crls1

Metabolites:
Coenzyme A; Cytidine monophosphate; Cytidine triphosphate; Dihydroxyacetone phosphate; Eicosadienoyl-CoA; Glycerol 3-phosphate; Hydrogen Ion; LysoPA(18:1(9Z)/0:0); NAD; NADH; Oleoyl-CoA; PA(18:1(9Z)/20:2(11Z,14Z)); PG(16:0/16:0); Phosphate; Pyrophosphate; Water

Reactions among these elements:
1. Dihydroxyacetone phosphate + NADH => Glycerol 3-phosphate + NAD; catalyst: Glycerol-3-phosphate dehydrogenase [NAD(+)], cytoplasmic (Gpd1)
2. Oleoyl-CoA + Glycerol 3-phosphate => Coenzyme A + LysoPA(18:1(9Z)/0:0); catalyst: Glycerol-3-phosphate acyltransferase (Gpam), glycerol-3-phosphate acyltransferase
3. LysoPA(18:1(9Z)/0:0) + Eicosadienoyl-CoA => Coenzyme A + PA(18:1(9Z)/20:2(11Z,14Z)); catalyst: 1-Acyl-sn-glycerol-3-phosphate acyltransferase epsilon

References:
PMID 3027100, PMID 3755721, PMID 3015943, PMID 1721057, PMID 16682971, PMID 16141072